Polyprenyl Metabolism in Propionibacterium namnetense NTS 31307302
Subsystem of EMBL GEMs Propionibacterium namnetense NTS 31307302, a genome-scale metabolic model of Propionibacterium namnetense NTS 31307302. It holds 4 reactions and 1 gene.
The model file names no subsystems; reactions are grouped by the subsystem or pathway that their identifiers have in BiGG, VMH, KEGG or MetaCyc, so a group may be only a fragment of its pathway.

reaction | equation | compartment | EC | gene rule | PMID
DCPDPS | Farnesyl diphosphate + 7 Isopentenyl diphosphate -> 7 Diphosphate + (E,E,E,E,E,E,E,Z,Z) Decaprenyl diphosphate | cytosol | - | - | -
UDPDPS2 | Isopentenyl diphosphate + (E,E,E,E,E,E,E,Z,Z) Decaprenyl diphosphate -> Diphosphate + Undecaprenyl diphosphate | cytosol | - | WP_082863996.1 | -
DPPS: Decaprenyl synthase | Farnesyl diphosphate + 7 Isopentenyl diphosphate -> 7 Diphosphate + All trans Decaprenyl diphosphate | cytosol | 2.5.1.91 | - | -
UDPDPS: Undecaprenyl-diphosphate synthase | Isopentenyl diphosphate + All trans Decaprenyl diphosphate -> Diphosphate + Undecaprenyl diphosphate | cytosol | - | WP_082863996.1 | -